Path2Models BMID000000142472: Reactions with no subsystem (part 3 of 3)
Organism: Chlamydia trachomatis E/SotonE8
364 reactions and 152 genes.

- pyruvate + 3'-phospho-L-histidine ⇌ a [protein]-L-histidine + phosphoenolpyruvate in the intracellular. MNXR61613_i (EC 2.7.3.9), encoded by MetaCyc_GJU4_355_MONOMER.
- beta-D-glucose 1-phosphate(2-) ⇌ alpha-D-glucose 1-phosphate(2-) in the intracellular. MNXR37313_i, no gene assigned.
- phosphate + alpha-D-glucose ⇌ alpha-D-glucose 1-phosphate(2-) + alpha-D-glucose in the intracellular. MNXR63885_i (EC 2.4.1.1), encoded by MetaCyc_GJU4_262_MONOMER.
- alpha-D-glucose ⇌ glycogen in the intracellular. MNXR61970_i (EC 2.4.1.18), encoded by MetaCyc_GJU4_924_MONOMER.
- alpha-maltotetraose + alpha-D-glucose 1-phosphate(2-) ⇌ glycogen + phosphate in the intracellular. MNXR37145_i (EC 2.4.1.1), encoded by MetaCyc_GJU4_262_MONOMER.
- limit dextrin + alpha-D-glucose 1-phosphate(2-) ⇌ glycogen + phosphate in the intracellular. MNXR61973_i (EC 2.4.1.1), encoded by MetaCyc_GJU4_262_MONOMER.
- a long-linear glucan + alpha-D-glucose ⇌ a short glucan in the intracellular. MNXR22483_i (EC 2.4.1.25), encoded by MetaCyc_GJU4_91_MONOMER.
- linear maltodextrin + alpha-D-glucose ⇌ linear maltodextrin + beta-maltose in the intracellular. MNXR62566_i (EC 2.4.1.25), encoded by MetaCyc_GJU4_91_MONOMER.
- linear maltodextrin + phosphate ⇌ linear maltodextrin + alpha-D-glucose 1-phosphate(2-) in the intracellular. 1,4-alpha-D-Glucan:orthophosphate alpha-D-glucosyltransferase (EC 2.4.1.1), encoded by MetaCyc_GJU4_262_MONOMER.
- a linear malto-oligosaccharide + phosphate ⇌ a linear malto-oligosaccharide + alpha-D-glucose 1-phosphate(2-) in the intracellular. MNXR37560_i (EC 2.4.1.1), encoded by MetaCyc_GJU4_262_MONOMER.
- alpha-maltotriose + alpha-D-glucose 1-phosphate(2-) ⇌ alpha-maltotetraose + phosphate in the intracellular. MNXR39737_i (EC 2.4.1.1), encoded by MetaCyc_GJU4_262_MONOMER.
- beta-D-glucose + alpha-maltotetraose ⇌ alpha-maltotriose + beta-maltose in the intracellular. MNXR39730_i (EC 2.4.1.25), encoded by MetaCyc_GJU4_91_MONOMER.
- beta-D-glucose + alpha-maltoheptaose ⇌ alpha-maltohexaose + beta-maltose in the intracellular. MNXR39733_i, encoded by MetaCyc_GJU4_91_MONOMER.
- H2O + alpha-maltotriose ⇌ beta-maltose + alpha-D-glucose in the intracellular. MNXR39720_i (EC 3.2.1.20), no gene assigned.
- ADP + alpha-D-glucose ⇌ ADP-D-glucose + alpha-D-glucose in the intracellular. MNXR61972_i (EC 2.4.1.21), encoded by MetaCyc_GJU4_848_MONOMER.
- alpha-maltotriose + glucan ⇌ D-glucopyranose + glucan in the intracellular. MNXR62592_i (EC 2.4.1.25), encoded by MetaCyc_GJU4_91_MONOMER.
- H2O + limit dextrin ⇌ alpha-maltotetraose + a debranched limit dextrin in the intracellular. MNXR63884_i (EC 3.2.1.33), encoded by MetaCyc_GJU4_45_MONOMER.
- alpha-D-glucose 1-phosphate(2-) ⇌ a debranched limit dextrin + phosphate in the intracellular. MNXR37839_i (EC 2.4.1.1), encoded by MetaCyc_GJU4_262_MONOMER.
- beta-D-glucose + a debranched limit dextrin ⇌ a limit dextrin with short branches + H2O in the intracellular. MNXR19762_i (EC 3.2.1.33), no gene assigned.
- limit dextrin ⇌ a limit dextrin with short branches in the intracellular. MNXR63669_i (EC 2.4.1.25), encoded by MetaCyc_GJU4_91_MONOMER.
- a long-linear glucan + phosphate ⇌ a long-linear glucan + alpha-D-glucose 1-phosphate(2-) in the intracellular. MNXR37629_i (EC 2.4.1.1), encoded by MetaCyc_GJU4_262_MONOMER.
- beta-D-ribose ⇌ aldehydo-D-ribose in the intracellular. MNXR24255_i, no gene assigned.
- H2O + cytidine ⇌ aldehydo-D-ribose + cytosine in the intracellular. MNXR5507_i (EC 3.2.2.-), no gene assigned.
- H2O + uridine ⇌ uracil + aldehydo-D-ribose in the intracellular. MNXR6175_i (EC 3.2.2.3), no gene assigned.
- uracil + an AP(apurinic or apyrimidinic) site created by glycosylic bond cleavage ⇌ a DNA with uracil in the intracellular. MNXR24137_i (EC 3.2.2.27), encoded by MetaCyc_GJU4_640_MONOMER.
- acetoacetate + butanoyl-CoA ⇌ butyrate + acetoacetyl-CoA in the intracellular. MNXR61623_i (EC 2.8.3.9), no gene assigned.
- a ThiI sulfur-carrier protein + AMP + a thiocarboxy-adenylated-[ThiS-Protein] ⇌ a [ThiI sulfur-carrier protein]-S-sulfanylcysteine + a carboxy-adenylated-[ThiS sulfur-carrier protein] in the intracellular. MNXR24016_i, no gene assigned.
- L-cysteine zwitterion + a [ThiI sulfur-carrier protein]-L-cysteine ⇌ a [ThiI sulfur-carrier protein]-S-sulfanylcysteine + L-alanine zwitterion in the intracellular. MNXR49832_i (EC 2.8.1.7), encoded by MetaCyc_GJU4_272_MONOMER or MetaCyc_GJU4_727_MONOMER or MetaCyc_GJU4_762_MONOMER.
- L-cysteine zwitterion + an L-cysteine desulfurase ⇌ L-alanine zwitterion + an [L-cysteine desulfurase]-S-sulfanyl-L-cysteine in the intracellular. MNXR24160_i (EC 2.8.1.7), encoded by MetaCyc_GJU4_272_MONOMER or MetaCyc_GJU4_727_MONOMER or MetaCyc_GJU4_762_MONOMER.
- an L-cysteine desulfurase + S-sulfanyl-[acceptor] ⇌ an [L-cysteine desulfurase]-S-sulfanyl-L-cysteine + a sulfur acceptor in the intracellular. MNXR49618_i, encoded by MetaCyc_GJU4_272_MONOMER or MetaCyc_GJU4_727_MONOMER or MetaCyc_GJU4_762_MONOMER.
- AMP + an L-cysteine desulfurase + a thiocarboxy-adenylated-[ThiS-Protein] ⇌ an [L-cysteine desulfurase]-S-sulfanyl-L-cysteine + a carboxy-adenylated-[ThiS sulfur-carrier protein] in the intracellular. MNXR22265_i, no gene assigned.
- H(+) + L-cysteine zwitterion + a sulfur acceptor ⇌ L-alanine zwitterion + S-sulfanyl-[acceptor] in the intracellular. MNXR62633_i (EC 2.8.1.7), encoded by MetaCyc_GJU4_272_MONOMER or MetaCyc_GJU4_727_MONOMER or MetaCyc_GJU4_762_MONOMER.
- a tRNA pseudouridine38-40 ⇌ a tRNA uridine38-40 in the intracellular. MNXR48354_i (EC 5.4.99.12), encoded by MetaCyc_GJU4_98_MONOMER or MetaCyc_GJU4_110_MONOMER or MetaCyc_GJU4_491_MONOMER.
- AMP + RNase II substrate with no poly-A tail ⇌ RNase II poly-A substrate mRNA in the intracellular. MNXR24324_i (EC 3.1.13.1), encoded by MetaCyc_GJU4_366_MONOMER or MetaCyc_GJU4_419_MONOMER.
- H2O + formyl-L-methionyl peptide ⇌ H(+) + formate + methionyl peptide in the intracellular. Formyl-L-methionyl peptide amidohydrolase (EC 3.5.1.88), encoded by MetaCyc_GJU4_373_MONOMER.
- H2O + GTP ⇌ H(+) + formate + 7,8-dihydroneopterin 3'-triphosphate(4-) in the intracellular. GTP 7,8-8,9-dihydrolase (EC 3.5.4.16), encoded by MetaCyc_GJU4_646_MONOMER.
- H2O + a O-sialoglycoprotein ⇌ a peptide in the intracellular. MNXR61809_i (EC 3.4.24.57), encoded by MetaCyc_GJU4_206_MONOMER or MetaCyc_GJU4_363_MONOMER.
- H2O + a protein with N-terminal methionine ⇌ L-methionine zwitterion + a peptide in the intracellular. MNXR61744_i (EC 3.4.11.18), encoded by MetaCyc_GJU4_907_MONOMER.
- protein polypeptide chain ⇌ a peptide in the intracellular. MNXR61742_i (EC 3.4.11.15, 3.4.11.20, 3.4.11.21, 3.4.11.3, 3.4.11.6, 3.4.18.1, 3.4.21.-, 3.4.21.1, 3.4.21.10, 3.4.21.100, 3.4.21.102, 3.4.21.103, 3.4.21.106, 3.4.21.107, 3.4.21.108, 3.4.21.109, 3.4.21.112, 3.4.21.117, 3.4.21.118, 3.4.21.12, 3.4.21.19, 3.4.21.2, 3.4.21.20, 3.4.21.25, 3.4.21.26, 3.4.21.3, 3.4.21.34, 3.4.21.35, 3.4.21.36, 3.4.21.37, 3.4.21.39, 3.4.21.4, 3.4.21.48, 3.4.21.49, 3.4.21.50, 3.4.21.53, 3.4.21.57, 3.4.21.59, 3.4.21.61, 3.4.21.62, 3.4.21.63, 3.4.21.64, 3.4.21.65, 3.4.21.66, 3.4.21.67, 3.4.21.70, 3.4.21.71, 3.4.21.76, 3.4.21.78, 3.4.21.79, 3.4.21.80, 3.4.21.81, 3.4.21.82, 3.4.21.90, 3.4.21.91, 3.4.21.92, 3.4.21.93, 3.4.21.94, 3.4.21.96, 3.4.21.97, 3.4.21.99, 3.4.22.1, 3.4.22.10, 3.4.22.15, 3.4.22.16, 3.4.22.2, 3.4.22.25, 3.4.22.27, 3.4.22.3, 3.4.22.30, 3.4.22.31, 3.4.22.32, 3.4.22.33, 3.4.22.34, 3.4.22.35, 3.4.22.37, 3.4.22.38, 3.4.22.39, 3.4.22.41, 3.4.22.42, 3.4.22.43, 3.4.22.44, 3.4.22.46, 3.4.22.47, 3.4.22.48, 3.4.22.50, 3.4.22.51, 3.4.22.52, 3.4.22.6, 3.4.22.67, 3.4.22.7, 3.4.22.8, 3.4.23.1, 3.4.23.12, 3.4.23.16, 3.4.23.18, 3.4.23.19, 3.4.23.2, 3.4.23.20, 3.4.23.21, 3.4.23.22, 3.4.23.23, 3.4.23.24, 3.4.23.25, 3.4.23.26, 3.4.23.28, 3.4.23.29, 3.4.23.3, 3.4.23.30, 3.4.23.31, 3.4.23.32, 3.4.23.34, 3.4.23.40, 3.4.23.41, 3.4.23.42, 3.4.23.44, 3.4.23.47, 3.4.23.49, 3.4.23.5, 3.4.24.1, 3.4.24.11, 3.4.24.12, 3.4.24.15, 3.4.24.17, 3.4.24.18, 3.4.24.20, 3.4.24.21, 3.4.24.22, 3.4.24.23, 3.4.24.24, 3.4.24.25, 3.4.24.26, 3.4.24.27, 3.4.24.28, 3.4.24.29, 3.4.24.30, 3.4.24.31, 3.4.24.33, 3.4.24.34, 3.4.24.35, 3.4.24.36, 3.4.24.37, 3.4.24.38, 3.4.24.39, 3.4.24.40, 3.4.24.41, 3.4.24.42, 3.4.24.43, 3.4.24.44, 3.4.24.45, 3.4.24.46, 3.4.24.47, 3.4.24.48, 3.4.24.49, 3.4.24.50, 3.4.24.51, 3.4.24.52, 3.4.24.53, 3.4.24.54, 3.4.24.6, 3.4.24.60, 3.4.24.61, 3.4.24.62, 3.4.24.63, 3.4.24.65, 3.4.24.66, 3.4.24.67, 3.4.24.69, 3.4.24.72, 3.4.24.73, 3.4.24.74, 3.4.24.78, 3.4.24.81, 3.4.24.83, 3.4.24.85, 3.4.25.1, 5.3.4.1), encoded by MetaCyc_GJU4_76_MONOMER or MetaCyc_GJU4_300_MONOMER or MetaCyc_GJU4_746_MONOMER or MetaCyc_GJU4_857_MONOMER or MetaCyc_GJU4_876_MONOMER or MetaCyc_GJU4_364_MONOMER or MetaCyc_GJU4_829_MONOMER.
- H2O + protein polypeptide chain ⇌ an L-amino acid + a peptide in the intracellular. MNXR61741_i (EC 3.4.11.-, 3.4.11.13, 3.4.11.22, 3.4.11.23), encoded by MetaCyc_GJU4_48_MONOMER.
- L-proline + an L-amino acid ⇌ a dipeptide with proline at carboxy terminal + H2O in the intracellular. MNXR36926_i (EC 3.4.13.9), encoded by MetaCyc_GJU4_605_MONOMER.
- H2O + a peptide ⇌ an L-amino acid + a peptide in the intracellular. MNXR61739_i (EC 3.4.11.1, 3.4.11.14, 3.4.11.16, 3.4.11.9, 3.4.16.5, 3.4.17.1, 3.4.17.18, 3.4.17.19), encoded by MetaCyc_GJU4_48_MONOMER.
- H2O + a peptide with a leader sequence ⇌ a leader sequence + a peptide in the intracellular. MNXR61786_i (EC 3.4.21.89), encoded by MetaCyc_GJU4_21_MONOMER.
- H2O + protein polypeptide chain ⇌ a peptide in the intracellular. MNXR61807_i (EC 3.4.24.-, 3.4.24.55, 3.4.24.76, 3.4.24.77), encoded by MetaCyc_GJU4_76_MONOMER or MetaCyc_GJU4_857_MONOMER.
- oligopeptide ⇌ a peptide in the intracellular. MNXR61783_i (EC 3.4.21.83, 3.4.24.16, 3.4.24.70), encoded by MetaCyc_GJU4_76_MONOMER or MetaCyc_GJU4_857_MONOMER.
- H2O + peptidoglycan ⇌ N-acetylmuramate + a peptide in the intracellular. MNXR61806_i (EC 3.4.24.32, 3.5.1.28), encoded by MetaCyc_GJU4_282_MONOMER.
- GlcNAc-1,6-anhMurNAc-L-Ala-γ-D-Glu-DAP-D-Ala + H2O ⇌ N-acetyl-β-D-glucosamine(anhydrous)-N-acetylmuramate + L-alanyl-gamma-D-glutamyl-meso-diaminopimelate-D-alanine in the intracellular. MNXR24228_i (EC 3.5.1.28), encoded by MetaCyc_GJU4_282_MONOMER.
- a DNA segment ⇌ a DNA segment in reverse orientation in the intracellular. MNXR24194_i (EC 5.99.1.-), encoded by MetaCyc_GJU4_685_MONOMER or MetaCyc_GJU4_922_MONOMER.
- 4 H2O + 2 a peptidoglycan dimer (mycobacteria) ⇌ H(+) + a peptidoglycan with D,D cross-links (mycobacteria) + 4 D-alanine zwitterion + ω, mono-trans,octa-cis-decaprenyl diphosphate in the intracellular. MNXR21182_i, no gene assigned.
- H(+) + ω, mono-trans,octa-cis-decaprenyl diphosphate + a peptidoglycan dimer (mycobacteria) ⇌ 2 N-acetylglucosamine--N-acetylmuramyl-(pentapeptide) pyrophosphoryl-decaprenol in the intracellular. MNXR21372_i (EC 2.4.1.-), no gene assigned.
- H(+) + N-acetylglucosamine--N-acetylmuramyl-(pentapeptide) pyrophosphoryl-decaprenol + UDP ⇌ N-acetylmuramoyl-pentapeptide-diphospho-decaprenol + UDP-N-acetyl-alpha-D-glucosamine(2-) in the intracellular. MNXR62270_i (EC 2.4.1.227), encoded by MetaCyc_GJU4_810_MONOMER.
- UDP-N-acetylmuramoyl-L-alanyl-D-glutamyl-6-carboxy-L-lysyl-D-alanyl-D-alanine + trans,octacis-decaprenyl phosphate ⇌ N-acetylmuramoyl-pentapeptide-diphospho-decaprenol + UMP(2-) in the intracellular. MNXR62269_i (EC 2.7.8.-), encoded by MetaCyc_GJU4_806_MONOMER.
- UMP(2-) + H2O ⇌ uridine + phosphate in the intracellular. RXN-14025, encoded by MetaCyc_GJU4_229_MONOMER.
- ditrans,octacis-undecaprenyl phosphate + UDP-N-acetylmuramoyl-L-alanyl-γ-D-glutamyl-L-lysyl-D-alanine ⇌ N-acetylmuramoyl-L-alanyl-γ-D-glutamyl-L-lysyl- D-alanyl-diphosphoundecaprenol + UMP(2-) in the intracellular. MNXR37391_i (EC 2.7.8.13), encoded by MetaCyc_GJU4_806_MONOMER.
- UDP-N-acetylmuramoyl-L-alanyl-gamma-D-glutamyl-L-lysyl-D-alanyl-D-alanine(3-) + ditrans,octacis-undecaprenyl phosphate ⇌ undecaprenyldiphosphonato-N-acetylmuramoyl-L-alanyl-D-gamma-glutamyl-L-lysyl-D-alanyl-D-alanine + UMP(2-) in the intracellular. MNXR36198_i (EC 2.7.8.13), encoded by MetaCyc_GJU4_806_MONOMER.
- H(+) + 2 H(+) + UMP(2-) + 2 phosphate ⇌ UTP (3-) + 2 H2O in the intracellular. MNXR14429_i (EC 3.1.3.2, 3.6.1.29, 3.6.1.5), no gene assigned.
- 4 H2O + 2 a peptidoglycan dimer (mycobacteria) ⇌ H(+) + a peptidoglycan with L,D cross-links (mycobacteria) + 4 D-alanine zwitterion + ω, mono-trans,octa-cis-decaprenyl diphosphate in the intracellular. MNXR21181_i, no gene assigned.
- D-alanine zwitterion + UDP-N-acetylmuramoyl-L-alanyl-D-glutamyl-meso-2,6-diaminoheptanedioate-D-alanine(4-) ⇌ UDP-N-acetylmuramoyl-L-alanyl-D-glutamyl-6-carboxy-L-lysyl-D-alanyl-D-alanine + H2O in the intracellular. UDP-N-acetylmuramoyl-L-alanyl-D-glutamyl-6-carboxy-L-lysyl-D-alanyl-D-alanine carboxypeptidase (EC 3.4.17.8), encoded by MetaCyc_GJU4_582_MONOMER.
- H(+) + a peptidoglycan with D,D cross-link (S. aureus) + 4 D-alanine zwitterion + Undecaprenyl diphosphate ⇌ 2 a peptidoglycan dimer (S. aureus) + 3 H2O in the intracellular. MNXR62278_i (EC 3.4.16.4), encoded by MetaCyc_GJU4_582_MONOMER.
- a peptidoglycan dimer (meso-diaminopimelate containing) + 2 H2O ⇌ a peptidoglycan with D,D cross-links (meso-diaminopimelate containing) + 2 D-alanine zwitterion + Undecaprenyl diphosphate in the intracellular. MNXR62348_i (EC 3.4.16.4), encoded by MetaCyc_GJU4_582_MONOMER.
- H(+) + a peptidoglycan with D,D cross-link (E. faecium) + 4 D-alanine zwitterion + Undecaprenyl diphosphate ⇌ 2 a peptidoglycan dimer (E. faeciums) + 3 H2O in the intracellular. MNXR62358_i (EC 3.4.16.4), encoded by MetaCyc_GJU4_582_MONOMER.
- D-alanine zwitterion + a N-acetylglucosamine--N-acetylmuramyl-(tetrapeptide) pyrophosphoryl-undecaprenol ⇌ a lipid II + H2O in the intracellular. MNXR19851_i (EC 3.4.16.4), encoded by MetaCyc_GJU4_582_MONOMER.
- D-alanine zwitterion + UDP-N-acetylmuramoyl-L-alanyl-γ-D-glutamyl-L-lysyl-D-alanine ⇌ UDP-N-acetylmuramoyl-L-alanyl-gamma-D-glutamyl-L-lysyl-D-alanyl-D-alanine(3-) + H2O in the intracellular. MNXR35070_i (EC 3.4.17.14), encoded by MetaCyc_GJU4_582_MONOMER.
- H(+) + UDP-N-acetylmuramoyl-L-alanyl-gamma-D-glutamyl-L-lysyl-D-alanyl-D-alanine(3-) + ADP + phosphate ⇌ ATP + D-alanyl-D-alanine + UDP-N-acetylmuramoyl-L-alanyl-D-gamma-glutamyl-L-lysine(3-) in the intracellular. MNXR26369_i (EC 6.3.2.10), encoded by MetaCyc_GJU4_805_MONOMER.
- undecaprenyldiphosphonato-N-acetyl-(N-acetylglucosaminyl)muramoyl-L-alanyl-gamma-D-glutamyl-L-lysyl-D-alanyl-D-alanine + peptidoglycan ⇌ peptidoglycan + Undecaprenyl diphosphate in the intracellular. MNXR61525_i (EC 2.4.1.129), no gene assigned.
- H2O + peptidoglycan ⇌ N-acetyl-D-glucosamine + a peptidoglycan with cleaved N-acetyl-glucosamine in the intracellular. MNXR61699_i (EC 3.2.1.17), encoded by MetaCyc_GJU4_808_MONOMER.
- H(+) + a peptidoglycan dimer (meso-diaminopimelate containing) + Undecaprenyl diphosphate ⇌ 2 N-acetylmuramoyl-L-alanyl-D-glutamyl-meso-2,6-diaminopimelyl-D-alanyl-D-alanine-diphosphoundecaprenyl-N-acetylglucosamine in the intracellular. MNXR63920_i (EC 2.4.1.129), encoded by MetaCyc_GJU4_284_MONOMER.
- CMP + H2O ⇌ cytidine + phosphate in the intracellular. RXN-14026, encoded by MetaCyc_GJU4_229_MONOMER.
- DNA combined with exogenous DNA to form a recombinational junction ⇌ resolution of recombinational junction formation of two intact strands in the intracellular. MNXR19655_i (EC 3.1.22.4), encoded by MetaCyc_GJU4_193_MONOMER.
- H2O + chitin ⇌ chitodextrin in the intracellular. MNXR61689_i (EC 3.2.1.14), encoded by MetaCyc_GJU4_131_MONOMER.
- H2O + chitodextrin ⇌ beta-D-GlcpNAc-(1->4)-beta-D-GlcpNAc-(1->4)-beta-D-GlcpNAc in the intracellular. MNXR62644_i (EC 3.2.1.14), encoded by MetaCyc_GJU4_131_MONOMER.
- H2O + chitodextrin ⇌ N,N'-diacetylchitobiose in the intracellular. MNXR62643_i (EC 3.2.1.14), encoded by MetaCyc_GJU4_131_MONOMER.
- H2O + chitin ⇌ N,N'-diacetylchitobiose in the intracellular. MNXR37580_i (EC 3.2.1.-), encoded by MetaCyc_GJU4_131_MONOMER.
- H2O + Asn-tRNA(Asn) ⇌ 2 H(+) + L-asparagine zwitterion + tRNA(Asn) in the intracellular. MNXR62606_i (EC 3.1.1.29), encoded by MetaCyc_GJU4_851_MONOMER.
- H2O + N-substituted aminoacyl-tRNA ⇌ an N-substituted amino acid + polynucleotide in the intracellular. MNXR61873_i (EC 3.1.1.29), encoded by MetaCyc_GJU4_851_MONOMER.
- single-stranded DNA ⇌ a short RNA Segment in the intracellular. MNXR63873_i (EC 2.7.7.-), encoded by MetaCyc_GJU4_843_MONOMER.
- a protein with correct disulfide bonds ⇌ a protein with incorrect disulfide bonds in the intracellular. MNXR20038_i (EC 5.3.4.1), encoded by MetaCyc_GJU4_829_MONOMER.
- H2O + adenosine 3',5'-bisphosphate ⇌ AMP + phosphate in the intracellular. Adenosine 3',5'-bisphosphate 3'-phosphohydrolase (EC 3.1.3.7), encoded by MetaCyc_GJU4_823_MONOMER.
- (6R)-5,10-methenyltetrahydrofolate + ADP + phosphate ⇌ (6S)-5-formyltetrahydrofolate(2-) + ATP in the intracellular. MNXR2316_i (EC 6.3.3.2), no gene assigned.
- a cis-Δ3-decenoyl-[acp] ⇌ a trans-Δ2-decenoyl-[acp] in the intracellular. MNXR20037_i (EC 5.3.3.14), no gene assigned.
- a pseudouridine2605 in 23S rRNA ⇌ a 23S rRNA uridine2605 in the intracellular. MNXR9199_i (EC 5.4.99.22), encoded by MetaCyc_GJU4_695_MONOMER or MetaCyc_GJU4_764_MONOMER.
- 2 H2O + CTP(3-) ⇌ H(+) + 2 H(+) + CMP + 2 phosphate in the intracellular. MNXR9881_i (EC 3.6.1.5), no gene assigned.
- ADP + single-stranded DNA + phosphate ⇌ a supercoiled duplex DNA + ATP in the intracellular. MNXR63871_i, encoded by MetaCyc_GJU4_528_MONOMER or MetaCyc_GJU4_586_MONOMER or MetaCyc_GJU4_749_MONOMER.
- a 3'-terminal unsaturated sugar + a 5'-phosphopolynucleotide ⇌ a DNA containing abasic site in the intracellular. MNXR20028_i (EC 4.2.99.18), encoded by MetaCyc_GJU4_737_MONOMER.
- ATP + double-stranded DNA ⇌ a negatively supercoiled DNA + ADP + phosphate in the intracellular. MNXR61838_i (EC 5.99.1.3), encoded by MetaCyc_GJU4_198_MONOMER or MetaCyc_GJU4_199_MONOMER or MetaCyc_GJU4_697_MONOMER or MetaCyc_GJU4_698_MONOMER.
- a negatively supercoiled DNA ⇌ a relaxed DNA in the intracellular. MNXR20040_i (EC 5.99.1.2), encoded by MetaCyc_GJU4_678_MONOMER.
- a tRNA pseudouridine32 ⇌ a tRNA uridine32 in the intracellular. MNXR9193_i (EC 5.4.99.28), encoded by MetaCyc_GJU4_695_MONOMER.
- a 23S rRNA pseudouridine2457 ⇌ a 23S rRNA uridine2457 in the intracellular. MNXR9197_i (EC 5.4.99.20), encoded by MetaCyc_GJU4_695_MONOMER.
- a 23S rRNA pseudouridine955/2504/2580 ⇌ a 23S rRNA uridine955/2504/2580 in the intracellular. MNXR21745_i (EC 5.4.99.24), encoded by MetaCyc_GJU4_695_MONOMER.
- a 23S rRNA pseudouridine2604 ⇌ a uridine2604 in 23S rRNA in the intracellular. MNXR9198_i (EC 5.4.99.21), encoded by MetaCyc_GJU4_695_MONOMER.
- a 23S rRNA pseudouridine1911/1915/1917 ⇌ a 23S rRNA uridine1911/1915/1917 in the intracellular. MNXR21744_i (EC 5.4.99.23), encoded by MetaCyc_GJU4_695_MONOMER.
- double-stranded DNA ⇌ a 5'-phosphooligonucleotide in the intracellular. MNXR63859_i (EC 3.1.11.5), encoded by MetaCyc_GJU4_34_MONOMER or MetaCyc_GJU4_674_MONOMER or MetaCyc_GJU4_675_MONOMER or MetaCyc_GJU4_687_MONOMER.
- an AP(apurinic or apyrimidinic) site created by glycosylic bond cleavage ⇌ AP site removed from DNA in the intracellular. MNXR19648_i (EC 3.1.21.2), encoded by MetaCyc_GJU4_658_MONOMER.
- glycolaldehyde + 2-amino-6-(hydroxymethyl)-7,8-dihydropteridin-4-ol ⇌ 7,8-dihydromonapterin in the intracellular. MNXR62226_i (EC 4.1.2.25), encoded by MetaCyc_GJU4_647_MONOMER.
- 2 H2O + 2 a phenoxyl radical of a phenolic donor ⇌ a phenolic donor + hydrogen peroxide in the intracellular. MNXR20621_i (EC 1.11.1.7), encoded by MetaCyc_GJU4_634_MONOMER.
- peptidylproline (ω = 180) ⇌ peptidylproline (ω = 0) in the intracellular. MNXR49336_i (EC 5.2.1.8), encoded by MetaCyc_GJU4_572_MONOMER.
- (6S)-5,6,7,8-tetrahydrofolate + N-formylmethionyl-tRNA(fMet) ⇌ 10-formyltetrahydrofolate(2-) + L-methionyl-tRNA(fMet) in the intracellular. MNXR62026_i (EC 2.1.2.9), encoded by MetaCyc_GJU4_561_MONOMER.
- sn-glycerol 1-phosphate(2-) + a diacylglycerol prolipoprotein ⇌ a prolipoprotein + sn-glycerol 3-phosphate(2-) in the intracellular. MNXR63856_i, encoded by MetaCyc_GJU4_266_MONOMER.
- hexadecanedioyl-CoA: C37H60N7O19P3S + sn-glycerol 3-phosphate(2-) ⇌ CoA + 1-C16:0-DCA-2-LPA: C19H35O9P in the intracellular. RXN-13805, encoded by MetaCyc_GJU4_858_MONOMER.
- thioredoxin + ribonucleoside diphosphate ⇌ thioredoxin disulfide + H2O + 2'-deoxyribonucleoside diphosphate in the intracellular. 2'-Deoxyribonucleoside diphosphate:oxidized-thioredoxin 2'-oxidoreductase (EC 1.17.4.1), encoded by MetaCyc_GJU4_880_MONOMER or MetaCyc_GJU4_881_MONOMER.
- thioredoxin ⇌ thioredoxin disulfide + 2 e(-) in the intracellular. MNXR64198_i, no gene assigned.
- thioredoxin + alkyl hydroperoxide ⇌ thioredoxin disulfide + H2O + a primary alcohol in the intracellular. MNXR63926_i (EC 1.11.1.15), encoded by MetaCyc_GJU4_634_MONOMER.
- [protein]-disulfide + H2O + a primary alcohol ⇌ alkyl hydroperoxide + 2 peptidyl-cysteine in the intracellular. MNXR61450_i (EC 1.11.1.15), encoded by MetaCyc_GJU4_634_MONOMER.
- thioredoxin + hydrogen peroxide ⇌ thioredoxin disulfide + 2 H2O in the intracellular. MNXR5040_i (EC 1.11.1.16), encoded by MetaCyc_GJU4_634_MONOMER.
- a (R)-3-hydroxycerotoyl-[acp] ⇌ a trans-hexacos-2-enoyl-[acp] + H2O in the intracellular. MNXR20822_i (EC 2.3.1.-), no gene assigned.
- a (R)-3-hydroxylignoceroyl-[acp] ⇌ a trans-tetracos-2-enoyl-[acp] + H2O in the intracellular. MNXR24544_i (EC 2.3.1.-), no gene assigned.
- a (R)-3-hydroxyarachidoyl-[acp] ⇌ a trans-eicos-2-enoyl-[acp] + H2O in the intracellular. MNXR24494_i (EC 2.3.1.-), no gene assigned.
- glycine + L-tyrosine zwitterion + L-aspartate(1-) + L-lysinium(1+) + L-threonine zwitterion + L-isoleucine zwitterion + L-leucine zwitterion + L-valine zwitterion + L-argininium(1+) + L-asparagine zwitterion + glutamate(1-) + L-glutamine zwitterion + L-proline + L-histidine zwitterion + L-alanine zwitterion + L-serine + L-cysteine zwitterion + L-methionine zwitterion + L-phenylalanine + L-tryptophan zwitterion + AMP + GMP(3-) + CMP + UMP(2-) + dAMP + dGMP(2-) + dCMP(2-) + dTMP + glycogen + ATP → ADP + phosphate + biomass in the biomass. BIOMASS_REACTION, no gene assigned.
- polypeptide ⇌ 2 polypeptide in the intracellular. MNXR19827_i (EC 3.4.11.-, 3.4.11.2, 3.4.21.-), encoded by MetaCyc_GJU4_876_MONOMER.
- a glucosylated glycogenin + UDP ⇌ a glucosylated glycogenin + UDP-D-glucose(2-) in the intracellular. MNXR63367_i (EC 2.4.1.11), encoded by MetaCyc_GJU4_848_MONOMER.
- H2O + a phosphoprotein ⇌ protein polypeptide chain + phosphate in the intracellular. Phosphoprotein phosphohydrolase (EC 3.1.3.16), encoded by MetaCyc_GJU4_273_MONOMER.
- ATP + protein polypeptide chain ⇌ a phosphoprotein + ADP in the intracellular. ATP:protein phosphotransferase (EC 2.7.1.13, 2.7.11.1, 2.7.11.10, 2.7.11.11, 2.7.11.12, 2.7.11.13, 2.7.11.17, 2.7.11.21, 2.7.11.22, 2.7.11.24, 2.7.11.25, 2.7.11.30, 2.7.11.8, 2.7.11.9, 2.7.12.1, 2.7.12.2), encoded by MetaCyc_GJU4_150_MONOMER or MetaCyc_GJU4_315_MONOMER or MetaCyc_GJU4_710_MONOMER.